kegg_model (ArnaudBelcour/kegg2bipartitegraph): Oleandomycin biosynthesis, malonyl-CoA + methylmalonyl-CoA => 8,8a-deoxyoleandolide => oleandomycin
Organism: an organism or community that the file does not name
5 reactions and 7 genes.

1. rxn04314 (R06453)
   Malonyl-CoA + 6 Methylmalonyl-CoA + 6 NADPH + 6 H+ => 8,8a-Deoxyoleandolide + 7 CoA + 7 CO2 + H2O + 6 NADP+  (cytosol)
   Genes: K16007 or K24565 or K24566

2. rxn04315 (R06454)
   8,8a-Deoxyoleandolide + 2 NADPH + 2 H+ + 2 Oxygen => Oleandolide + 2 NADP+ + 3 H2O  (cytosol)
   Genes: K16008

3. rxn04316 (R06455)
   Oleandolide + dTDP-L-olivose => L-Olivosyl-oleandolide + dTDP  (cytosol)
   Genes: K16009

4. S-adenosyl-L-methionine:L-olivosyl-oleandolide B 3-O-methyltransferase (R06456)
   L-Olivosyl-oleandolide + S-Adenosyl-L-methionine => L-Oleandrosyl-oleandolide + S-Adenosyl-L-homocysteine  (cytosol)
   Genes: K13320

5. rxn04318 (R06457)
   L-Oleandrosyl-oleandolide + dTDP-D-desosamine => Oleandomycin + dTDP  (cytosol)
   Genes: K16010